Cardiolipin Biosynthesis CL(20:2(11Z,14Z)/18:0/14:0/22:6(4Z,7Z,10Z,13Z,16Z,19Z)) (PW324033)

Organism: Mus musculus
Category: Metabolic
Propagated by homology from PW239910

Reactions among these elements:
1. Dihydroxyacetone phosphate + NADH => Glycerol 3-phosphate + NAD; enzyme: Glycerol-3-phosphate dehydrogenase [NAD(+)], cytoplasmic (Gpd1)
2. Eicosadienoyl-CoA + Glycerol 3-phosphate => Coenzyme A + LysoPA(20:2(11Z,14Z)/0:0); enzyme: Glycerol-3-phosphate acyltransferase (Gpam)

Proteins:
Glycerol-3-phosphate dehydrogenase [NAD(+)], cytoplasmic (Gpd1, P13707); Glycerol-3-phosphate dehydrogenase [NAD(+)], cytoplasmic (Gpd1, Q5DTS5); 1-Acyl-sn-glycerol-3-phosphate acyltransferase epsilon (Agpat5, Q9D1E8); 1-acyl-sn-glycerol-3-phosphate acyltransferase epsilon (Agpat5, Q8CGN6); Phosphatidate cytidylyltransferase 2 (Cds2, Q99L43); Phosphatidate cytidylyltransferase 2 (Cds2, Q6NSU1); CDP-diacylglycerol--glycerol-3-phosphate 3-phosphatidyltransferase, mitochondrial (Pgs1, Q8BHF7); CDP-diacylglycerol--glycerol-3-phosphate 3-phosphatidyltransferase, mitochondrial (Pgs1, Q8R4R7); Phosphatidylglycerophosphatase and protein-tyrosine phosphatase 1 (Ptpmt1, Q66GT5); Phosphatidylglycerophosphatase and protein-tyrosine phosphatase 1 (Ptpmt1, Q9D622); Glycerol-3-phosphate acyltransferase; Cardiolipin synthase

Genes in the diagram:
Gpam, Crls1

Metabolites:
Coenzyme A; Cytidine monophosphate; Cytidine triphosphate; Dihydroxyacetone phosphate; Eicosadienoyl-CoA; Glycerol 3-phosphate; Hydrogen Ion; LysoPA(20:2(11Z,14Z)/0:0); NAD; NADH; PA(20:2(11Z,14Z)/18:0); PG(16:0/16:0); Phosphate; Pyrophosphate; Stearoyl-CoA; Water

Description:
Cardiolipin (CL) is an important component of the inner mitochondrial membrane where it constitutes about 20% of the total lipid composition. It is essential for the optimal function of numerous enzymes that are involved in mitochondrial energy metabolism (Wikipedia). Cardiolipin biosynthesis occurs mainly in the mitochondria, but there also exists an alternative synthesis route for CDP-diacylglycerol that takes place in the endoplasmic reticulum. This second route may supplement this pathway. All membrane-localized enzymes are coloured dark green in the image. First, dihydroxyacetone phosphate (or glycerone phosphate) from glycolysis is used by the cytosolic enzyme glycerol-3-phosphate dehydrogenase [NAD(+)] to synthesize sn-glycerol 3-phosphate. Second, the mitochondrial outer membrane enzyme glycerol-3-phosphate acyltransferase esterifies an acyl-group to the sn-1 position of sn-glycerol 3-phosphate to form 1-acyl-sn-glycerol 3-phosphate (lysophosphatidic acid or LPA). Third, the enzyme 1-acyl-sn-glycerol-3-phosphate acyltransferase converts LPA into phosphatidic acid (PA or 1,2-diacyl-sn-glycerol 3-phosphate) by esterifying an acyl-group to the sn-2 position of the glycerol backbone. PA is then transferred to the inner mitochondrial membrane to continue cardiolipin synthesis. Fourth, magnesium-dependent phosphatidate cytidylyltransferase catalyzes the conversion of PA into CDP-diacylglycerol. Fifth, CDP-diacylglycerol--glycerol-3-phosphate 3-phosphatidyltransferase synthesizes phosphatidylglycerophosphate (PGP). Sixth, phosphatidylglycerophosphatase and protein-tyrosine phosphatase dephosphorylates PGP to form phosphatidylglycerol (PG). Last, cardiolipin synthase catalyzes the synthesis of cardiolipin by transferring a phosphatidyl group from a second CDP-diacylglycerol to PG. It requires a divalent metal cation cofactor.